Dioxin degradation in Arthrobacter sp. Rue61a
Subsystem of Path2Models BMID000000142297, a genome-scale metabolic model of Arthrobacter sp. Rue61a. It holds 4 reactions and 1 gene.
The model assigns no subsystems; reactions are grouped by the KEGG pathway of their KEGG reaction, so a group may be only a fragment of its pathway. Arrows are two-way because the pipeline did not curate directions.

reaction | equation | compartment | EC | gene rule | PMID
MNXR6788_i: biphenyl,NADH2:oxygen oxidoreductase (2,3-hydroxylating) | H(+) + NADH(2-) + biphenyl + dioxygen <=> (1S,2R)-3-phenylcyclohexa-3,5-diene-1,2-diol + NAD(+) | intracellular | 1.14.12.18 | ARUE_c22620 | -
MNXR15995_i: biphenyl,NADH:oxygen oxidoreductase (2,3-hydroxylating) | H(+) + biphenyl + dioxygen + NADPH <=> (1S,2R)-3-phenylcyclohexa-3,5-diene-1,2-diol + NADP(+) | intracellular | 1.14.12.18 | ARUE_c22620 | -
MNXR15994_i: R05262 | H(+) + dioxygen + NADPH + 4-chlorobiphenyl <=> NADP(+) + (1S,2R)-3-(4-chlorophenyl)cyclohexa-3,5-diene-1,2-diol | intracellular | 1.14.12.18 | ARUE_c22620 | -
MNXR15993_i: biphenyl,NADH:oxygen oxidoreductase (2,3-hydroxylating) | H(+) + NADH(2-) + dioxygen + 4-chlorobiphenyl <=> (1S,2R)-3-(4-chlorophenyl)cyclohexa-3,5-diene-1,2-diol + NAD(+) | intracellular | 1.14.12.18 | ARUE_c22620 | -